One carbon pool by folate in Streptococcus gordonii
Subsystem of 1302.83 (emmamglass/PATHGENN), a genome-scale metabolic model of Streptococcus gordonii. It holds 16 reactions and 15 genes.
The model file names no subsystems; reactions are grouped by the subsystem or pathway that their identifiers have in BiGG, VMH, KEGG or MetaCyc, so a group may be only a fragment of its pathway.
Identifiers like rum:CK1_06990 are KEGG genes, often of other species, which seem to stand in for this genome's matching genes.

1. 5-Formyltetrahydrofolate Cyclo-Ligase, EC 6.3.3.2
   ATP + 5-Formyltetrahydrofolate → ADP + 5-10-Methenyltetrahydrofolate + Phosphate  (cytosol)
   Genes: rum:CK1_06990 or lcn:C270_04450 or sgo:SGO_0160

2. N2-Formyl-N1-(5-phospho-D-ribosyl)glycinamide formyltransferase, EC 2.1.2.2
   N-Formyl-GAR + 2 H+ + Tetrahydrofolate ⇌ GAR + H2O + 5-10-Methenyltetrahydrofolate  (cytosol)
   Genes: sgo:SGO_0038

3. 5-Formiminotetrahydrofolate ammonia-lyase (cyclizing), EC 4.3.1.4
   2 H+ + 5-Formiminotetrahydrofolate ⇌ NH3 + 5-10-Methenyltetrahydrofolate  (cytosol)
   Genes: acf:AciM339_1462

4. Methenyltetrahydrofolate Cyclohydrolase, EC 3.5.4.9
   H+ + 10-Formyltetrahydrofolate ⇌ H2O + 5-10-Methenyltetrahydrofolate  (cytosol)
   Genes: sgo:SGO_0690

5. Methylenetetrahydrofolate Dehydrogenase (Nadp+), EC 1.5.1.5
   NADPH + 5-10-Methenyltetrahydrofolate ⇌ NADP + 5-10-Methylenetetrahydrofolate  (cytosol)
   Genes: sgo:SGO_0690

6. 5-Methyltetrahydrofolate:Nad+ Oxidoreductase, EC 1.5.1.20
   NADH + H+ + 5-10-Methylenetetrahydrofolate ⇌ NAD + 5-Methyltetrahydrofolate  (cytosol)
   Genes: sgo:SGO_0311

7. 5,10-methylenetetrahydrofolate reductase (FADH)-(NADP), EC 1.5.1.20
   NADPH + H+ + 5-10-Methylenetetrahydrofolate ⇌ NADP + 5-Methyltetrahydrofolate  (cytosol)
   Genes: sgo:SGO_0311

8. 5-Formyltetrahydrofolate:L-glutamate N-formiminotransferase, EC 2.1.2.5
   L-Glutamate + 5-Formyltetrahydrofolate → Tetrahydrofolate + N-Formyl-L-glutamate + H+  (cytosol)
   Genes: ssa:SSA_0434 or acf:AciM339_1462

9. 5,6,7,8-Tetrahydrofolate:Nadp+ Oxidoreductase, EC 1.5.1.3
   Folate + 2 NADPH + 2 H+ ⇌ 2 NADP + Tetrahydrofolate  (cytosol)
   Genes: sgo:SGO_1141 or thr:TRQ7_05505

10. 5,6,7,8-tetrahydrofolate:NADP+ oxidoreductase, EC 1.5.1.3
   NADP + Tetrahydrofolate ⇌ NADPH + H+ + Dihydrofolate  (cytosol)
   Genes: sgo:SGO_1141 or thr:TRQ7_05505

11. Dihydrofolate:NAD+ oxidoreductase, EC 1.5.1.3
   Dihydrofolate + NAD ⇌ NADH + H+ + Folate  (cytosol)
   Genes: sgo:SGO_1141 or thr:TRQ7_05505

12. 5,6,7,8-Tetrahydrofolate:NAD+ oxidoreductase, EC 1.5.1.3
   2 NAD + Tetrahydrofolate ⇌ 2 NADH + 2 H+ + Folate  (cytosol)
   Genes: sgo:SGO_1141 or thr:TRQ7_05505

13. Dihydrofolate:NADP+ oxidoreductase, EC 1.5.1.3
   NADP + Dihydrofolate ⇌ NADPH + H+ + Folate  (cytosol)
   Genes: sgo:SGO_1141 or thr:TRQ7_05505

14. 5,6,7,8-Tetrahydrofolate:NAD+ oxidoreductase, EC 1.5.1.3
   NADH + H+ + Dihydrofolate ⇌ NAD + Tetrahydrofolate  (cytosol)
   Genes: sgo:SGO_1141 or thr:TRQ7_05505

15. 10-Formyltetrahydrofolate:L-methionyl-tRNA N-formyltransferase, EC 2.1.2.9
   L-Methionyl-tRNA + 10-Formyltetrahydrofolate ⇌ N-Formylmethionyl-tRNA + H+ + Tetrahydrofolate  (cytosol)
   Genes: eat:EAT1b_2867 or thef:E1B22_08265 or sgo:SGO_0597

16. Formate--Tetrahydrofolate Ligase, EC 6.3.4.3
   ATP + Formate + Tetrahydrofolate ⇌ ADP + Phosphate + 10-Formyltetrahydrofolate  (cytosol)
   Genes: sgo:SGO_1808 or sgo:SGO_1210

Genes: rum:CK1_06990, lcn:C270_04450, sgo:SGO_0160, ssa:SSA_0434, acf:AciM339_1462, sgo:SGO_1141, thr:TRQ7_05505, sgo:SGO_0038, eat:EAT1b_2867, thef:E1B22_08265, sgo:SGO_0597, sgo:SGO_1808, sgo:SGO_1210, sgo:SGO_0311, sgo:SGO_0690